Purine metabolism in Homo sapiens
Subsystem of blankName (saracardoso/Metabolic_Models), a genome-scale metabolic model of Homo sapiens. It holds 104 reactions and 138 genes.

- ADP + H2O => AMP + H+ + Pi in the cytosol. MAR03998 (EC 3.6.1.5, 3.6.1.6), encoded by ENTPD2 or ENTPD1 or ENTPD3 or CANT1 or ENTPD5 or ENTPD8 or ENTPD4 or ENTPD6. PMID 11278936. Closed in the default model.
- ATP => cAMP + PPi in the cytosol. MAR04000 (EC 4.6.1.1, 4.6.1.2), encoded by (GUCY1B1 and GUCY1A1) or GUCY2C or ADCY2 or GUCY2F or ADCY7 or ADCY4 or GUCY2D or ADCY3 or ADCY10 or GUCY1A2 or ADCY8 or NPR2 or ADCY9 or ADCY1 or NPR1 or ADCY5 or ADCY6. PMID 10966920, 15659711.
- cAMP + H2O => AMP + H+ in the cytosol. MAR04014 (EC 3.1.4.17), encoded by PDE4A or PDE8A or PDE6C or PDE4C or PDE10A or PDE8B or PDE4D or PDE1A or PDE1B or PDE11A or PDE6A or PDE6B or IL18BP or PDE5A or PDE6H or PDE3B or PDE1C or PDE6D or PDE9A or PDE7B or PDE3A or PDE4B or PDE6G or PDE2A or PDE7A. PMID 10441464, 11368177, 14604994, 17324123, 3007144. Closed in the default model.
- 2 ADP <=> AMP + ATP in the cytosol. MAR04002 (EC 2.7.4.3), encoded by AK2 or AK6 or AK1 or AK7 or AK3 or AK5 or AK9 or AK4 or AK8 or TAF9. PMID 16798851, 1969292, 211388, 6182143, 6244157.
- 2 ADP => AMP + ATP in the mitochondria. MAR04004 (EC 2.7.4.3), encoded by AK2 or AK6 or AK1 or AK7 or AK3 or AK5 or AK9 or AK4 or AK8 or TAF9. PMID 16798851, 1969292, 211388, 6182143, 6244157. Closed in the default model.
- AMP + H2O => adenosine + Pi in the cytosol. MAR04010 (EC 3.1.3.5), encoded by ACP3 or NT5C2 or NT5C1A or NT5C3A or NT5C or NT5E or NT5C3B or RBAK or NT5C1B or NT5M or NT5C1B-RDH14. PMID 1550832. Closed in the default model.
- adenosine + ATP => ADP + AMP + H+ in the cytosol. MAR04012 (EC 2.7.1.20, 2.7.1.74), encoded by ADK or DCK. PMID 132087, 3030413, 6315069. Closed in the default model.
- adenosine + H2O => inosine + NH3 in the cytosol. MAR04481 (EC 3.5.4.4), encoded by ADA2 or ADA. PMID 15016824.
- inosine + Pi <=> hypoxanthine + ribose-1-phosphate in the cytosol. MAR04574 (EC 2.4.2.1), encoded by PNP. PMID 2301, 37803.
- IMP + PPi <=> hypoxanthine + PRPP in the cytosol. MAR04418 (EC 2.4.2.8), encoded by HPRT1. PMID 16861950.
- H2O + hypoxanthine + NAD+ => H+ + NADH + xanthine in the cytosol. MAR04519 (EC 1.17.1.4), encoded by XDH. PMID 2713424, 8248161. Closed in the default model.
- H2O + NAD+ + xanthine => H+ + NADH + urate in the cytosol. MAR04646 (EC 1.17.1.4), encoded by XDH. PMID 11246119, 12632927.
- H2O2 + urate => alloxan + 2 H+ + urea in the cytosol. MAR06602 (EC 1.11.1.7), encoded by PRDX6 or EPX or PXDN or PXDNL or LPO. PMID 10600166. Closed in the default model.
- H2O + urate radical <=> hydroxide + urate in the cytosol. MAR06605, no gene assigned. PMID 8325534.
- ascorbate + urate radical <=> monodehydroascorbate + urate in the cytosol. MAR06606, no gene assigned. PMID 8325534.
- H2O + O2 + urate <=> 5-hydroxyisourate + H2O2 in the cytosol. MAR06611 (EC 1.7.3.3), no gene assigned.
- 5-hydroxyisourate + H2O => allantoin + CO2 in the cytosol. MAR06610, no gene assigned. PMID 8248161, 11342423.
- urate => H+ + urate radical in the cytosol. RE2591C (EC 2.5.1.18), no gene assigned. PMID 8325534. Closed in the default model.
- H2O + urate radical => hydroxyl radical + urate in the cytosol. MAR06607, no gene assigned. Closed in the default model.
- H2O + O2 + xanthine => H2O2 + urate in the cytosol. MAR04649 (EC 1.17.3.2), encoded by XDH. PMID 16087479, 1643670, 16756494, 18600557, 8343533. Closed in the default model.
- Pi + xanthosine <=> ribose-1-phosphate + xanthine in the cytosol. MAR04663 (EC 2.4.2.1), encoded by PNP. PMID 2301, 37803.
- guanosine + Pi <=> guanine + ribose-1-phosphate in the cytosol. MAR04651 (EC 2.4.2.15, 2.4.2.1), encoded by PNP. PMID 2301, 37803.
- GMP + PPi <=> guanine + PRPP in the cytosol. MAR04452 (EC 2.4.2.8), encoded by HPRT1. PMID 15178494, 17081813, 7402756.
- guanine + H2O => NH3 + xanthine in the cytosol. MAR04518 (EC 3.5.4.3), encoded by GDA. PMID 10348987, 14342518, 16742482, 4821397, 4822729, 950009. Closed in the default model.
- PRPP + xanthine => PPi + xanthosine-5-phosphate in the cytosol. MAR04664 (EC 2.4.2.22), encoded by HPRT1.
- ATP + glutamine + H2O + xanthosine-5-phosphate => AMP + glutamate + GMP + 2 H+ + PPi in the cytosol. MAR04046 (EC 6.3.5.2), encoded by GMPS. PMID 3436958, 6260205, 8089153. Closed in the default model.
- ADP + GDP <=> ATP + GMP in the cytosol. MAR04020 (EC 2.7.4.8), encoded by GUK1. PMID 8663313.
- GMP + H+ + NADPH => IMP + NADP+ + NH3 in the cytosol. MAR04419 (EC 1.7.1.7), encoded by GMPR2 or GMPR. PMID 12009299, 12669231.
- H2O + IMP + NAD+ => H+ + NADH + xanthosine-5-phosphate in the cytosol. MAR04040 (EC 1.1.1.205), encoded by IMPDH1 or IMPDH2. PMID 4371273. Closed in the default model.
- ATP + NH3 + xanthosine-5-phosphate => AMP + GMP + H+ + PPi in the cytosol. MAR04453 (EC 6.3.4.1), encoded by GMPS. PMID 6260205, 6698284, 7559506, 7706277, 8089153. Closed in the default model.
- GMP + H2O => guanosine + Pi in the cytosol. MAR04449 (EC 3.1.3.5), encoded by ACP3 or NT5C2 or NT5C1A or NT5C3A or NT5C or NT5E or NT5C3B or RBAK or NT5C1B or NT5M or NT5C1B-RDH14. PMID 10899995. Closed in the default model.
- H2O + xanthosine-5-phosphate => Pi + xanthosine in the cytosol. MAR04705 (EC 3.1.3.5), encoded by ACP3 or NT5C2 or NT5C1A or NT5C3A or NT5C or NT5E or NT5C3B or RBAK or NT5C1B or NT5M or NT5C1B-RDH14. PMID 11690631, 17405878, 6284244, 7999131. Closed in the default model.
- aspartate + GTP + IMP => adenylosuccinate + GDP + 2 H+ + Pi in the cytosol. MAR04042 (EC 6.3.4.4), encoded by ADSS2 or ADSS1. PMID 1592113.
- AMP + fumarate <=> adenylosuccinate in the cytosol. MAR04412 (EC 4.3.2.2), encoded by TNRC6B or ADSL. PMID 1872474.
- H2O + IMP => inosine + Pi in the cytosol. MAR04417 (EC 3.1.3.5), encoded by ACP3 or NT5C2 or NT5C1A or NT5C3A or NT5C or NT5E or NT5C3B or RBAK or NT5C1B or NT5M or NT5C1B-RDH14. PMID 11690631, 7999131. Closed in the default model.
- ATP + inosine => ADP + H+ + IMP in the cytosol. Insosine Kinase, no gene assigned. Closed in the default model.
- 2-deoxy-D-ribose-1-phosphate + guanine <=> deoxyguanosine + Pi in the cytosol. MAR04603 (EC 2.4.2.1, 2.4.2.4), encoded by TYMP or PNP. PMID 2301, 37803.
- ATP + deoxyguanosine => ADP + dGMP + H+ in the cytosol. MAR04600 (EC 2.7.1.113), encoded by DGUOK. PMID 15748706. Closed in the default model.
- dGMP + H2O => deoxyguanosine + Pi in the cytosol. MAR04602 (EC 3.1.3.5), encoded by ACP3 or NT5C2 or NT5C1A or NT5C3A or NT5C or NT5E or NT5C3B or RBAK or NT5C1B or NT5M or NT5C1B-RDH14. PMID 11690631, 17405878, 6284244, 7999131.
- ADP + dGDP <=> ATP + dGMP in the cytosol. MAR05353 (EC 2.7.4.8), encoded by GUK1. PMID 164875, 211390, 3024975, 4307347, 5552394.
- AMP + PPi <=> adenine + PRPP in the cytosol. MAR04085 (EC 2.4.2.7), encoded by APRT. PMID 6778226, 692402.
- 2-deoxy-D-ribose-1-phosphate + adenine <=> deoxyadenosine + Pi in the cytosol. MAR04695 (EC 2.4.2.1, 2.4.2.4), encoded by TYMP or PNP. PMID 2301, 37803.
- deoxyadenosine + H2O => deoxyinosine + NH3 in the cytosol. MAR04694 (EC 3.5.4.4), encoded by ADA2 or ADA. PMID 12381379, 4625871, 9388.
- 2-deoxy-D-ribose-1-phosphate + hypoxanthine <=> deoxyinosine + Pi in the cytosol. MAR04709 (EC 2.4.2.1, 2.4.2.4), encoded by TYMP or PNP. PMID 2301, 37803.
- adenine + H2O => hypoxanthine + NH3 in the cytosol. MAR09797, no gene assigned. Closed in the default model.
- H2O + hypoxanthine + O2 => H2O2 + xanthine in the cytosol. MAR04520 (EC 1.17.3.2), encoded by XDH. PMID 11993848, 1643670, 3010873, 8343533. Closed in the default model.
- glutamine + H2O + PRPP => 5-phosphoribosylamine + glutamate + PPi in the cytosol. MAR04406 (EC 2.4.2.14), encoded by PPAT. PMID 447621, 8380692.
- 5-phosphoribosylamine + ATP + glycine => ADP + GAR + H+ + Pi in the cytosol. MAR04799 (EC 6.3.4.13), encoded by GART. PMID 8299947.
- adenosine + GTP => AMP + GDP + H+ in the cytosol. Adenosine Kinase, no gene assigned. PMID 16816105, 17403938. Closed in the default model.
- adenosine + dGTP => AMP + dGDP + H+ in the cytosol. Adenosine Kinase, no gene assigned. PMID 16816105, 17403938. Closed in the default model.
- dGDP + H+ + PEP => dGTP + pyruvate in the cytosol. MAR04573 (EC 2.7.1.40), encoded by PKM or PKLR. PMID 1009117, 7154942.
- ADP + dGTP => ATP + dGDP in the cytosol. MAR04570 (EC 2.7.4.6), encoded by NME1-NME2 or NME3 or NME4 or NME5 or NME7 or NME6 or NME1 or NME2. PMID 11768308, 2546816, 2832402. Closed in the default model.
- AMP + H2O => adenosine + Pi in the extracellular. MAR04081 (EC 3.1.3.5), encoded by ACP3 or NT5C2 or NT5C1A or NT5C3A or NT5C or NT5E or NT5C3B or RBAK or NT5C1B or NT5M or NT5C1B-RDH14. PMID 1550832. Closed in the default model.
- adenosine + H2O => inosine + NH3 in the extracellular. MAR04482 (EC 3.5.4.4), encoded by ADA2 or ADA. PMID 15016824.
- AMP + H2O => adenosine + Pi in the mitochondria. MAR04082 (EC 3.1.3.5), encoded by ACP3 or NT5C2 or NT5C1A or NT5C3A or NT5C or NT5E or NT5C3B or RBAK or NT5C1B or NT5M or NT5C1B-RDH14. PMID 1550832. Closed in the default model.
- GTP => cGMP + PPi in the cytosol. MAR04022 (EC 4.6.1.1, 4.6.1.2), encoded by (GUCY1B1 and GUCY1A1) or GUCY2C or ADCY2 or GUCY2F or ADCY7 or ADCY4 or GUCY2D or ADCY3 or ADCY10 or GUCY1A2 or ADCY8 or NPR2 or ADCY9 or ADCY1 or NPR1 or ADCY5 or ADCY6. PMID 11952099.
- cGMP + H2O => GMP + H+ in the cytosol. MAR04048 (EC 3.1.4.17, 3.1.4.35), encoded by PDE4A or PDE8A or PDE6C or PDE4C or PDE10A or PDE8B or PDE4D or PDE1A or PDE1B or PDE11A or PDE6A or PDE6B or IL18BP or PDE5A or PDE6H or PDE3B or PDE1C or PDE6D or PDE9A or PDE7B or PDE3A or PDE4B or PDE6G or PDE2A or PDE7A. PMID 14604994. Closed in the default model.
- AMP + H2O => IMP + NH3 in the cytosol. MAR04080 (EC 3.5.4.17, 3.5.4.6), encoded by AMPD2 or AMPD1 or AMPD3. PMID 12482028, 7034783. Closed in the default model.
- AMP + PPi <=> adenine + PRPP in the extracellular. MAR04086 (EC 2.4.2.7), encoded by APRT. PMID 6778226, 692402.
- GDP + H2O => GMP + H+ + Pi in the extracellular. MAR04134 (EC 3.6.1.5, 3.6.1.6, 3.6.1.42), encoded by ENTPD2 or ENTPD1 or ENTPD3 or CANT1 or ENTPD5 or ENTPD8 or ENTPD4 or ENTPD6. PMID 8529670.
- GMP + H2O => guanosine + Pi in the extracellular. MAR04450 (EC 3.1.3.5), encoded by ACP3 or NT5C2 or NT5C1A or NT5C3A or NT5C or NT5E or NT5C3B or RBAK or NT5C1B or NT5M or NT5C1B-RDH14. PMID 10899995.
- ADP + GDP <=> ATP + GMP in the mitochondria. MAR04135 (EC 2.7.4.8), encoded by GUK1. PMID 8663313.
- ADP + GMP + H+ => ATP + guanosine in the mitochondria. MAR04451 (EC 2.7.1.73), no gene assigned.
- GTP + H2O => GMP + H+ + PPi in the cytosol. MAR04168 (EC 3.6.1.19, 3.6.1.8), encoded by ITPA. PMID 11278832, 4310599. Closed in the default model.
- GDP + H+ + PEP => GTP + pyruvate in the cytosol. MAR04171 (EC 2.7.1.40), encoded by PKM or PKLR. PMID 1009117, 7154942.
- H2O + ITP => H+ + IDP + Pi in the extracellular. MAR04290 (EC 3.6.1.5), encoded by ENTPD1 or ENTPD3 or ENTPD8. PMID 15652174, 16752921, 17095758. Closed in the default model.
- glucose + ITP => glucose-6-phosphate + H+ + IDP in the cytosol. MAR04486 (EC 2.7.1.1), encoded by HKDC1 or HK1 or HK2 or HK3. PMID 16906315, 7061426, 7150652, 8717435. Closed in the default model.
- fructose + ITP => fructose-6-phosphate + H+ + IDP in the cytosol. MAR04488 (EC 2.7.1.1), encoded by HKDC1 or HK1 or HK2 or HK3. PMID 16906315, 7061426, 7150652, 8717435. Closed in the default model.
- ITP + mannose => H+ + IDP + mannose-6-phosphate in the cytosol. MAR04492 (EC 2.7.1.1), encoded by HKDC1 or HK1 or HK2 or HK3. PMID 16906315, 7061426, 7150652, 8717435. Closed in the default model.
- glucosamine + ITP => glucosamine-6-phosphate + H+ + IDP in the cytosol. MAR04495 (EC 2.7.1.1), encoded by HKDC1 or HK1 or HK2 or HK3. PMID 16906315, 7061426, 7150652, 8717435. Closed in the default model.
- ATP + thioredoxin => dATP + H2O + oxidized thioredoxin in the cytosol. MAR04611 (EC 1.17.4.1), encoded by (RRM2B and TXN2 and RRM1 and RRM2) or (RRM2B and TXN and RRM1 and RRM2). PMID 6121703, 8074691.
- dATP + glucose => dADP + glucose-6-phosphate + H+ in the cytosol. MAR04487 (EC 2.7.1.1), encoded by HKDC1 or HK1 or HK2 or HK3. PMID 16906315, 7061426, 7150652, 8717435. Closed in the default model.
- dADP + H+ + PEP => dATP + pyruvate in the cytosol. MAR04421 (EC 2.7.1.40), encoded by PKM or PKLR. PMID 1009117, 7154942.
- dATP + fructose => dADP + fructose-6-phosphate + H+ in the cytosol. MAR04489 (EC 2.7.1.1), encoded by HKDC1 or HK1 or HK2 or HK3. PMID 16906315, 7061426, 7150652, 8717435. Closed in the default model.
- ADP + dADP <=> ATP + dAMP in the cytosol. MAR04480 (EC 2.7.4.11, 2.7.4.3), encoded by AK2 or ACADVL or AK6 or ACOX3 or AK1 or ACADM or AK7 or AK3 or ACAD8 or AK5 or AK9 or AK4 or AK8 or ACAD9. PMID 11768308.
- dAMP + H2O => deoxyadenosine + Pi in the cytosol. MAR04632 (EC 3.1.3.5), encoded by ACP3 or NT5C2 or NT5C1A or NT5C3A or NT5C or NT5E or NT5C3B or RBAK or NT5C1B or NT5M or NT5C1B-RDH14. PMID 11690631, 17405878, 6284244, 7999131. Closed in the default model.
- dATP + mannose => dADP + H+ + mannose-6-phosphate in the cytosol. MAR04493 (EC 2.7.1.1), encoded by HKDC1 or HK1 or HK2 or HK3. PMID 16906315, 7061426, 7150652, 8717435. Closed in the default model.
- dATP + glucosamine => dADP + glucosamine-6-phosphate + H+ in the cytosol. MAR04496 (EC 2.7.1.1), encoded by HKDC1 or HK1 or HK2 or HK3. PMID 16906315, 7061426, 7150652, 8717435.
- ADP + dATP => ATP + dADP in the cytosol. MAR04044 (EC 2.7.4.6), encoded by NME1-NME2 or NME3 or NME4 or NME5 or NME7 or NME6 or NME1 or NME2. PMID 11768308. Closed in the default model.
- ADP + thioredoxin => dADP + H2O + oxidized thioredoxin in the cytosol. MAR04612 (EC 1.17.4.1), encoded by (RRM2B and TXN2 and RRM1 and RRM2) or (RRM2B and TXN and RRM1 and RRM2). PMID 6121703, 8074691.
- GTP + thioredoxin => dGTP + H2O + oxidized thioredoxin in the cytosol. MAR04614 (EC 1.17.4.1), encoded by (RRM2B and TXN2 and RRM1 and RRM2) or (RRM2B and TXN and RRM1 and RRM2). PMID 6121703, 8074691.
- GDP + thioredoxin => dGDP + H2O + oxidized thioredoxin in the cytosol. MAR04615 (EC 1.17.4.1), encoded by (RRM2B and TXN2 and RRM1 and RRM2) or (RRM2B and TXN and RRM1 and RRM2). PMID 6121703, 8074691.
- CTP + thioredoxin => dCTP + H2O + oxidized thioredoxin in the cytosol. MAR04617 (EC 1.17.4.1), encoded by (RRM2B and TXN2 and RRM1 and RRM2) or (RRM2B and TXN and RRM1 and RRM2). PMID 6121703, 8074691.
- thioredoxin + UTP => dUTP + H2O + oxidized thioredoxin in the cytosol. MAR04618 (EC 1.17.4.1), encoded by (RRM2B and TXN2 and RRM1 and RRM2) or (RRM2B and TXN and RRM1 and RRM2). PMID 6121703, 8074691.
- CDP + thioredoxin => dCDP + H2O + oxidized thioredoxin in the cytosol. MAR04619 (EC 1.17.4.1), encoded by (RRM2B and TXN2 and RRM1 and RRM2) or (RRM2B and TXN and RRM1 and RRM2). PMID 6121703, 8074691.
- thioredoxin + UDP => dUDP + H2O + oxidized thioredoxin in the cytosol. MAR04621 (EC 1.17.4.1), encoded by (RRM2B and TXN2 and RRM1 and RRM2) or (RRM2B and TXN and RRM1 and RRM2). PMID 6121703, 8074691.
- 5-phosphoribosyl-4-carboxy-5-aminoimidazole + H+ <=> AIR + CO2 in the cytosol. MAR04804 (EC 4.1.1.21), encoded by PAICS. PMID 4772278.
- ATP + glutamine + H2O + N-formyl-GAR => 5-phosphoribosylformylglycinamidine + ADP + glutamate + H+ + Pi in the cytosol. MAR04808 (EC 6.3.5.3), encoded by PFAS. PMID 6722784.
- 5-phosphoribosylformylglycinamidine + ATP => ADP + AIR + 2 H+ + Pi in the cytosol. MAR04802 (EC 6.3.3.1), encoded by GART. PMID 4084560.
- 5-phosphoribosyl-4-carboxy-5-aminoimidazole + aspartate + ATP => ADP + H+ + Pi + SAICAR in the cytosol. MAR04810 (EC 6.3.2.6), encoded by PAICS. PMID 17224163.
- AICAR + fumarate <=> SAICAR in the cytosol. MAR04812 (EC 4.3.2.2), encoded by TNRC6B or ADSL. PMID 1872474.
- 10-formyl-THF + AICAR => FAICAR + THF in the cytosol. MAR04814 (EC 2.1.2.3), encoded by ATIC. PMID 11381136. Closed in the default model.
- FAICAR => H2O + IMP in the cytosol. MAR04038 (EC 3.5.4.10), encoded by ATIC. PMID 8567683, 9332377. Closed in the default model.
- GTP + uridine => GDP + H+ + UMP in the cytosol. MAR05301 (EC 2.7.1.48), encoded by UCK1 or UCK2 or UCKL1. Closed in the default model.
- H2O2 + urate => alloxan + 2 H+ + urea in the extracellular. MAR06603 (EC 1.11.1.7), encoded by PRDX6 or EPX or PXDN or PXDNL or LPO. PMID 10600166. Closed in the default model.
- ADP-ribose + H2O => AMP + 2 H+ + ribose-5-phosphate in the cytosol. MAR07144 (EC 3.6.1.13, 3.6.1.53), encoded by TRPM2 or NUDT5 or ADPRM or NUDT9. Closed in the default model.
- H2O + hypoxanthine + O2 => H2O2 + xanthine in the peroxisome. MAR08755 (EC 1.17.3.2), encoded by XDH. Closed in the default model.
- H2O + NAD+ + xanthine => H+ + NADH + urate in the peroxisome. MAR04648 (EC 1.17.1.4), encoded by XDH. PMID 11246119, 12632927. Closed in the default model.
- H2O + O2 + xanthine => H2O2 + urate in the peroxisome. MAR04650 (EC 1.17.3.2), encoded by XDH. PMID 16087479, 1643670, 16756494, 18600557, 8343533. Closed in the default model.
- ADP + GTP => ATP + GDP in the cytosol. MAR04016 (EC 2.7.4.6), encoded by NME1-NME2 or NME3 or NME4 or NME5 or NME7 or NME6 or NME1 or NME2. PMID 11768308. Closed in the default model.
- ADP + GTP => ATP + GDP in the mitochondria. MAR04018 (EC 2.7.4.6), encoded by NME1-NME2 or NME3 or NME4 or NME5 or NME7 or NME6 or NME1 or NME2. PMID 11768308. Closed in the default model.
- ADP + ITP => ATP + IDP in the cytosol. MAR04291 (EC 2.7.4.6), encoded by NME1-NME2 or NME3 or NME4 or NME5 or NME7 or NME6 or NME1 or NME2. PMID 11768308. Closed in the default model.
- ADP + dATP => ATP + dADP in the mitochondria. MAR04420 (EC 2.7.4.6), encoded by NME1-NME2 or NME3 or NME4 or NME5 or NME7 or NME6 or NME1 or NME2. PMID 11768308.
- ADP + dGTP => ATP + dGDP in the mitochondria. MAR04572 (EC 2.7.4.6), encoded by NME1-NME2 or NME3 or NME4 or NME5 or NME7 or NME6 or NME1 or NME2. PMID 11768308, 2546816, 2832402. Closed in the default model.